One subsystem of SRR9205927.asm1 (Gibbons-Lab/2021_microbiome_course_data), a genome-scale metabolic model of an organism or community that the file does not name: 95 reactions and 3 genes.
The model file names no subsystems; reactions are grouped by the subsystem or pathway that their identifiers have in BiGG, VMH, KEGG or MetaCyc, so a group may be only a fragment of its pathway.

1. 3 Hydroxyacyl ACPCoA Transacylase
   (R)-3-Hydroxyoctanoyl-[acyl-carrier protein] + CoA <-> Acyl carrier protein + (R)-Hydroxyoctanoyl-CoA  (cytosol)

2. 3 hydroxyacyl Coa dehydratase   3R  3 hydroxyoctanoyl CoA
   (R)-Hydroxyoctanoyl-CoA <-> H2O + Trans-Oct-2-enoyl-CoA  (cytosol)
   Genes: k141_19_59

3. R hydroxy acyl CoA thioesterase  C80
   (R)-Hydroxyoctanoyl-CoA + H2O -> 3 hydroxyoctanoic acid + CoA + H+  (cytosol)

4. R 3 Hydroxyacid Acyl CoA Synthetase  C80
   3 hydroxyoctanoic acid + ATP + CoA -> (R)-Hydroxyoctanoyl-CoA + AMP + Diphosphate  (cytosol)
   Genes: k141_96_23

5. 3R  3 Hydroxyacyl CoANADP oxidoreductase, EC 1.1.1.36
   3-Oxooctanoyl-CoA + H+ + NADPH <-> (R)-Hydroxyoctanoyl-CoA + NADP+  (cytosol)
   Genes: k141_38_25

6. R 3 Hydroxyacid Acyl CoA Synthetase  C40
   ATP + (R)-3-Hydroxybutanoate + CoA -> (R)-3-Hydroxybutyryl-CoA + AMP + Diphosphate  (cytosol)
   Genes: k141_96_23

7. 3R  3 Hydroxyacyl CoANADP oxidoreductase, EC 1.1.1.36
   3-Oxodecanoyl-CoA + H+ + NADPH <-> (R)-Hydroxydecanoyl-CoA + NADP+  (cytosol)
   Genes: k141_38_25

8. 3 hydroxyacyl Coa dehydratase   3R  3 hydroxydecanoyl CoA
   (R)-Hydroxydecanoyl-CoA <-> Trans-Dec-2-enoyl-CoA + H2O  (cytosol)
   Genes: k141_19_59

9. R hydroxy acyl CoA thioesterase  C100
   (R)-Hydroxydecanoyl-CoA + H2O -> 3 hydroxydecanoic acid + CoA + H+  (cytosol)

10. R 3 Hydroxyacid Acyl CoA Synthetase  C100
   3 hydroxydecanoic acid + ATP + CoA -> (R)-Hydroxydecanoyl-CoA + AMP + Diphosphate  (cytosol)
   Genes: k141_96_23

11. 3R  3 Hydroxyacyl CoANADP oxidoreductase
   3 oxo 4Z decenoyl CoA + H+ + NADPH <-> 3 Hydroxy 4Z decenoyl CoA + NADP+  (cytosol)
   Genes: k141_38_25

12. 3 hydroxyacyl Coa dehydratase   R  3 hydroxy  4Z  decenyl CoA
   3 Hydroxy 4Z decenoyl CoA <-> 2 trans 4 cis decadienoyl CoA + H2O  (cytosol)
   Genes: k141_19_59

13. R hydroxy phenyl acyl CoA thioesterase  C101
   3 Hydroxy 4Z decenoyl CoA + H2O -> 3 Hydroxy 4Z decenic acid + CoA + H+  (cytosol)

14. R 3 Hydroxyacid Acyl CoA Synthetase  C101
   3 Hydroxy 4Z decenic acid + ATP + CoA -> 3 Hydroxy 4Z decenoyl CoA + AMP + Diphosphate  (cytosol)
   Genes: k141_96_23

15. R  Hydroxyacyl CoANADP oxidoreductase
   3-Oxododecanoyl-CoA + H+ + NADPH <-> (R)-3-Hydroxydodecanoyl-CoA + NADP+  (cytosol)
   Genes: k141_38_25

16. 3 hydroxyacyl Coa dehydratase   3R  3 hydroxydodecanoyl CoA
   (R)-3-Hydroxydodecanoyl-CoA <-> Trans-Dodec-2-enoyl-CoA + H2O  (cytosol)
   Genes: k141_19_59

17. R hydroxy acyl CoA thioesterase  C120
   (R)-3-Hydroxydodecanoyl-CoA + H2O -> 3 Hydroxydodecanoic acid + CoA + H+  (cytosol)

18. R 3 Hydroxyacid Acyl CoA Synthetase  C120
   3 Hydroxydodecanoic acid + ATP + CoA -> (R)-3-Hydroxydodecanoyl-CoA + AMP + Diphosphate  (cytosol)
   Genes: k141_96_23

19. R  Hydroxyacyl CoANADP oxidoreductase
   3 oxo 5Z dodedecenyl CoA + H+ + NADPH <-> (R)-Hydroxydodecanoyl-5-en-CoA + NADP+  (cytosol)
   Genes: k141_38_25

20. 3 hydroxyacyl Coa dehydratase   3R  3 hydroxy  5Z  dodedecenyl CoA
   (R)-Hydroxydodecanoyl-5-en-CoA <-> Trans cis dodedeca 2 5 dienoyl CoA + H2O  (cytosol)
   Genes: k141_19_59

21. R hydroxy acyl CoA thioesterase  C121
   (R)-Hydroxydodecanoyl-5-en-CoA + H2O -> 3 Hydroxydodecanoic 5 en acid + CoA + H+  (cytosol)

22. R 3 Hydroxyacid Acyl CoA Synthetase  C121
   3 Hydroxydodecanoic 5 en acid + ATP + CoA -> (R)-Hydroxydodecanoyl-5-en-CoA + AMP + Diphosphate  (cytosol)
   Genes: k141_96_23

23. R  Hydroxyacyl CoANADP oxidoreductase
   3 oxo 6Z dodedecenyl CoA + H+ + NADPH <-> 3 hydroxy 6Z dodedecenyl CoA + NADP+  (cytosol)
   Genes: k141_38_25

24. 3 hydroxyacyl Coa dehydratase   R  3 hydroxy  6Z  dodedecenyl CoA
   3 hydroxy 6Z dodedecenyl CoA <-> Trans cis dodedec 2 6 dienoyl CoA + H2O  (cytosol)
   Genes: k141_19_59

25. R hydroxy acyl CoA thioesterase  C121d6
   3 hydroxy 6Z dodedecenyl CoA + H2O -> 3 Hydroxydodecanoic 6 en acid + CoA + H+  (cytosol)

26. R 3 Hydroxyacid Acyl CoA Synthetase  C121d6
   3 Hydroxydodecanoic 6 en acid + ATP + CoA -> 3 hydroxy 6Z dodedecenyl CoA + AMP + Diphosphate  (cytosol)
   Genes: k141_96_23

27. 3R  3 Hydroxyacyl CoANADP oxidoreductase, EC 1.1.1.36
   3-Oxotetradecanoyl-CoA + H+ + NADPH <-> (R)-3-hydroxytetradecanoyl-coa + NADP+  (cytosol)
   Genes: k141_38_25

28. 3 hydroxyacyl Coa dehydratase   3R  3 hydroxytetradecanoyl CoA
   (R)-3-hydroxytetradecanoyl-coa <-> H2O + Trans-Tetradec-2-enoyl-CoA  (cytosol)
   Genes: k141_19_59

29. R hydroxy acyl CoA thioesterase  C140
   (R)-3-hydroxytetradecanoyl-coa + H2O -> 3 Hydroxytetradecanoic acid + CoA + H+  (cytosol)

30. R 3 Hydroxyacid Acyl CoA Synthetase  C140
   3 Hydroxytetradecanoic acid + ATP + CoA -> (R)-3-hydroxytetradecanoyl-coa + AMP + Diphosphate  (cytosol)
   Genes: k141_96_23

31. R  Hydroxyacyl CoANADP oxidoreductase
   3 oxo 5Z tetradecenyl CoA + H+ + NADPH <-> 3 hydroxy 5Z tetradecenyl CoA + NADP+  (cytosol)
   Genes: k141_38_25

32. 3 hydroxyacyl Coa dehydratase   3R  3 hydroxy  5Z  tetradecenyl CoA
   3 hydroxy 5Z tetradecenyl CoA <-> H2O + Trans cis tetradeca 2 5 dienoyl CoA  (cytosol)
   Genes: k141_19_59

33. R hydroxy acyl CoA thioesterase  C141
   3 hydroxy 5Z tetradecenyl CoA + H2O -> 3 hydroxy 5Z tetradecenic acid + CoA + H+  (cytosol)

34. R 3 Hydroxyacid Acyl CoA Synthetase  C141
   3 hydroxy 5Z tetradecenic acid + ATP + CoA -> 3 hydroxy 5Z tetradecenyl CoA + AMP + Diphosphate  (cytosol)
   Genes: k141_96_23

35. R  Hydroxyacyl CoANADP oxidoreductase
   3 oxo 7Z tetradecenyl CoA + H+ + NADPH <-> (R)-3-hydroxy-cis-myristol-7-eoyl-CoA + NADP+  (cytosol)
   Genes: k141_38_25

36. 3 hydroxyacyl Coa dehydratase   3R  3 hydroxy  7Z  tetradecenyl CoA
   (R)-3-hydroxy-cis-myristol-7-eoyl-CoA <-> H2O + Trans cis tetradeca 2 7 dienoyl CoA  (cytosol)
   Genes: k141_19_59

37. R hydroxy acyl CoA thioesterase  C141
   (R)-3-hydroxy-cis-myristol-7-eoyl-CoA + H2O -> 3 hydroxy cis myristol 7 en + CoA + H+  (cytosol)

38. R 3 Hydroxyacid Acyl CoA Synthetase  C141
   3 hydroxy cis myristol 7 en + ATP + CoA -> (R)-3-hydroxy-cis-myristol-7-eoyl-CoA + AMP + Diphosphate  (cytosol)
   Genes: k141_96_23

39. R  Hydroxyacyl CoANADP oxidoreductase
   3 oxo 5Z 8Z tetradec dienyl CoA + H+ + NADPH <-> 3 hydroxy 5Z 8Z tetradecedienyl CoA + NADP+  (cytosol)
   Genes: k141_38_25

40. 3 hydroxyacyl Coa dehydratase   3R  3 hydroxy 5Z 8Z  tetradecedienyl CoA
   3 hydroxy 5Z 8Z tetradecedienyl CoA <-> H2O + Trans cis cis tetradec 2 5 8 trienoyl CoA  (cytosol)
   Genes: k141_19_59

41. R hydroxy acyl CoA thioesterase  C142
   3 hydroxy 5Z 8Z tetradecedienyl CoA + H2O -> 3 hydroxy 5Z 8Z tetradecedienic acid + CoA + H+  (cytosol)

42. R 3 Hydroxyacid Acyl CoA Synthetase  C142
   3 hydroxy 5Z 8Z tetradecedienic acid + ATP + CoA -> 3 hydroxy 5Z 8Z tetradecedienyl CoA + AMP + Diphosphate  (cytosol)
   Genes: k141_96_23

43. 3R  3 Hydroxyacyl CoANADP oxidoreductase, EC 1.1.1.36
   3-Oxohexanoyl-CoA + H+ + NADPH <-> (R)-Hydroxyhexanoyl-CoA + NADP+  (cytosol)
   Genes: k141_38_25

44. 3 hydroxyacyl Coa dehydratase   3R  3 hydroxyhexanoyl CoA
   (R)-Hydroxyhexanoyl-CoA <-> H2O + Trans-Hex-2-enoyl-CoA  (cytosol)
   Genes: k141_19_59

45. R hydroxy acyl CoA thioesterase  C60
   (R)-Hydroxyhexanoyl-CoA + H2O -> 3 hydroxyhexanoic acid + CoA + H+  (cytosol)

46. R 3 Hydroxyacid Acyl CoA Synthetase  C60
   3 hydroxyhexanoic acid + ATP + CoA -> (R)-Hydroxyhexanoyl-CoA + AMP + Diphosphate  (cytosol)
   Genes: k141_96_23

47. 3R  3 Hydroxyacyl CoANADP oxidoreductase
   3 oxoheptanoyl CoA + H+ + NADPH <-> 3 Hydroxyheptanoyl CoA + NADP+  (cytosol)
   Genes: k141_38_25

48. 3 hydroxyacyl Coa dehydratase   3R  3 hydroxyheptanoyl CoA
   3 Hydroxyheptanoyl CoA <-> H2O + Hep 2 enoyl CoA  (cytosol)
   Genes: k141_19_59

49. R hydroxy acyl CoA thioesterase  C70
   3 Hydroxyheptanoyl CoA + H2O -> 3 hydroxyheptanoic acid + CoA + H+  (cytosol)

50. R 3 Hydroxyacid Acyl CoA Synthetase  C70
   3 hydroxyheptanoic acid + ATP + CoA -> 3 Hydroxyheptanoyl CoA + AMP + Diphosphate  (cytosol)
   Genes: k141_96_23

51. 3R  3 Hydroxyacyl CoANADP oxidoreductase
   3 Oxononanoyl CoA + H+ + NADPH <-> 3 Hydroxynonanoyl CoA + NADP+  (cytosol)
   Genes: k141_38_25

52. 3 hydroxyacyl Coa dehydratase   3R  3 hydroxynonanoyl CoA
   3 Hydroxynonanoyl CoA <-> H2O + Nona 2 enoyl CoA  (cytosol)
   Genes: k141_19_59

53. R hydroxy acyl CoA thioesterase  C90
   3 Hydroxynonanoyl CoA + H2O -> 3 hydroxynonanoic acid + CoA + H+  (cytosol)

54. R 3 Hydroxyacid Acyl CoA Synthetase  C90
   3 hydroxynonanoic acid + ATP + CoA -> 3 Hydroxynonanoyl CoA + AMP + Diphosphate  (cytosol)
   Genes: k141_96_23

55. R  Hydroxyacyl CoANADP oxidoreductase
   3 Oxophenyldecanoyl CoA + H+ + NADPH <-> 3 Hydroxyphenyldecanoyl CoA + NADP+  (cytosol)
   Genes: k141_38_25

56. 3 hydroxyacyl Coa dehydratase   3R  3 hydroxyphenyldecanoyl CoA
   3 Hydroxyphenyldecanoyl CoA <-> H2O + Phenyl deca 2 enoyl CoA  (cytosol)
   Genes: k141_19_59

57. R hydroxy phenyl acyl CoA thioesterase  Phenyl C100
   3 Hydroxyphenyldecanoyl CoA + H2O -> 3 Hydroxy 10 phenyldecanoic acid + CoA + H+  (cytosol)

58. R 3 Hydroxyacid Acyl CoA Synthetase  Phenyl C100
   3 Hydroxy 10 phenyldecanoic acid + ATP + CoA -> 3 Hydroxyphenyldecanoyl CoA + AMP + Diphosphate  (cytosol)
   Genes: k141_96_23

59. R  Hydroxyacyl CoANADP oxidoreductase
   3 Oxophenylbutanoyl CoA + H+ + NADPH <-> 3 Hydroxyphenylbutanoyl CoA + NADP+  (cytosol)
   Genes: k141_38_25

60. 3 hydroxyacyl Coa dehydratase   3R  3 hydroxyphenylbutanoyl CoA
   3 Hydroxyphenylbutanoyl CoA <-> H2O + 4 Phenyl but 2 enoyl CoA  (cytosol)
   Genes: k141_19_59

61. R hydroxy phenyl acyl CoA thioesterase  Phenyl C40
   3 Hydroxyphenylbutanoyl CoA + H2O -> 3 Hydroxyphenylbutanoic acid + CoA + H+  (cytosol)

62. R 3 Hydroxyacid Acyl CoA Synthetase  Phenyl C40
   3 Hydroxyphenylbutanoic acid + ATP + CoA -> 3 Hydroxyphenylbutanoyl CoA + AMP + Diphosphate  (cytosol)
   Genes: k141_96_23

63. R  Hydroxyacyl CoANADP oxidoreductase
   3 Oxophenylpentanoyl CoA + H+ + NADPH <-> 3 Hydroxyphenylpentanoyl CoA + NADP+  (cytosol)
   Genes: k141_38_25

64. 3 hydroxyacyl Coa dehydratase   3R  3 hydroxyphenylpentanoyl CoA
   3 Hydroxyphenylpentanoyl CoA <-> H2O + Phenyl pent 2 enoyl CoA  (cytosol)
   Genes: k141_19_59

65. R hydroxy phenyl acyl CoA thioesterase  Phenyl C50
   3 Hydroxyphenylpentanoyl CoA + H2O -> 3 Hydroxy 5 phenylpentanoic acic + CoA + H+  (cytosol)

66. R 3 Hydroxyacid Acyl CoA Synthetase  Phenyl C50
   3 Hydroxy 5 phenylpentanoic acic + ATP + CoA -> 3 Hydroxyphenylpentanoyl CoA + AMP + Diphosphate  (cytosol)
   Genes: k141_96_23

67. R  Hydroxyacyl CoANADP oxidoreductase
   3 Oxophenylhexanoyl CoA + H+ + NADPH <-> 3 Hydroxyphenylhexanoyl CoA + NADP+  (cytosol)
   Genes: k141_38_25

68. 3 hydroxyacyl Coa dehydratase   3R  3 hydroxyphenylhexanoyl CoA
   3 Hydroxyphenylhexanoyl CoA <-> H2O + Phenyl hexa 2 enoyl CoA  (cytosol)
   Genes: k141_19_59

69. R hydroxy phenyl acyl CoA thioesterase  Phenyl C60
   3 Hydroxyphenylhexanoyl CoA + H2O -> 3 Hydroxy 6 phenylhexanoic acid + CoA + H+  (cytosol)

70. R 3 Hydroxyacid Acyl CoA Synthetase  Phenyl C60
   3 Hydroxy 6 phenylhexanoic acid + ATP + CoA -> 3 Hydroxyphenylhexanoyl CoA + AMP + Diphosphate  (cytosol)
   Genes: k141_96_23

71. R  Hydroxyacyl CoANADP oxidoreductase
   3 Oxophenylheptanoyl CoA + H+ + NADPH <-> 3 Hydroxyphenylheptanoyl CoA + NADP+  (cytosol)
   Genes: k141_38_25

72. 3 hydroxyacyl Coa dehydratase   3R  3 hydroxyphenylheptanoyl CoA
   3 Hydroxyphenylheptanoyl CoA <-> H2O + Phenyl hepta 2 enoyl CoA  (cytosol)
   Genes: k141_19_59

73. R hydroxy phenyl acyl CoA thioesterase  Phenyl C70
   3 Hydroxyphenylheptanoyl CoA + H2O -> 3 Hydroxy 7 phenylheptanoic acid + CoA + H+  (cytosol)

74. R 3 Hydroxyacid Acyl CoA Synthetase  Phenyl C70
   3 Hydroxy 7 phenylheptanoic acid + ATP + CoA -> 3 Hydroxyphenylheptanoyl CoA + AMP + Diphosphate  (cytosol)
   Genes: k141_96_23

75. R  Hydroxyacyl CoANADP oxidoreductase
   3 Oxophenyloctanoyl CoA + H+ + NADPH <-> 3 Hydroxyphenyloctanoyl CoA + NADP+  (cytosol)
   Genes: k141_38_25

76. 3 hydroxyacyl Coa dehydratase   3R  3 hydroxyphenyloctanoyl CoA
   3 Hydroxyphenyloctanoyl CoA <-> H2O + Phenyl octa 2 enoyl CoA  (cytosol)
   Genes: k141_19_59

77. R hydroxy phenyl acyl CoA thioesterase  Phenyl C80
   3 Hydroxyphenyloctanoyl CoA + H2O -> 3 Hydroxy 8 phenyloctanoic acid + CoA + H+  (cytosol)

78. R 3 Hydroxyacid Acyl CoA Synthetase  Phenyl C80
   3 Hydroxy 8 phenyloctanoic acid + ATP + CoA -> 3 Hydroxyphenyloctanoyl CoA + AMP + Diphosphate  (cytosol)
   Genes: k141_96_23

79. R  Hydroxyacyl CoANADP oxidoreductase
   3 Oxophenylnonanoyl CoA + H+ + NADPH <-> 3 Hydroxyphenylnonanoyl CoA + NADP+  (cytosol)
   Genes: k141_38_25

80. 3 hydroxyacyl Coa dehydratase   3R  3 hydroxyphenylnonanoyl CoA
   3 Hydroxyphenylnonanoyl CoA <-> H2O + Phenyl nona 2 enoyl CoA  (cytosol)
   Genes: k141_19_59

81. R hydroxy phenyl acyl CoA thioesterase  Phenyl C90
   3 Hydroxyphenylnonanoyl CoA + H2O -> 3 Hydroxy 9 phenylnonanoic acid + CoA + H+  (cytosol)

82. R 3 Hydroxyacid Acyl CoA Synthetase  Phenyl C90
   3 Hydroxy 9 phenylnonanoic acid + ATP + CoA -> 3 Hydroxyphenylnonanoyl CoA + AMP + Diphosphate  (cytosol)
   Genes: k141_96_23

83. R  Hydroxyacyl CoANADP oxidoreductase
   3 Oxo 6 acetylthiohexanoyl CoA + H+ + NADPH <-> 3 Hydroxy 6 acetylthiohexanoyl CoA + NADP+  (cytosol)
   Genes: k141_38_25

84. 3 hydroxyacyl Coa dehydratase   3R  3 hydroxy 6 acetylthiohexanoyl CoA
   3 Hydroxy 6 acetylthiohexanoyl CoA <-> 6 acetylthiohex 2 enoyl CoA + H2O  (cytosol)
   Genes: k141_19_59

85. R hydroxy acetylthio acyl CoA thioesterase  Acetylthio C60
   3 Hydroxy 6 acetylthiohexanoyl CoA + H2O -> 3 Hydroxy 6acetylthiohexanoic acid + CoA + H+  (cytosol)

86. R 3 Hydroxyacid Acyl CoA Synthetase  Acetylthio C60
   3 Hydroxy 6acetylthiohexanoic acid + ATP + CoA -> 3 Hydroxy 6 acetylthiohexanoyl CoA + AMP + Diphosphate  (cytosol)
   Genes: k141_96_23

87. R 3 Hydroxyacid Acyl CoA Synthetase  C160
   3 Hydroxyhexadecanoic acid + ATP + CoA -> 3 Hydroxyhexadecanoyl CoA + AMP + Diphosphate  (cytosol)
   Genes: k141_96_23

88. 3 hydroxyacyl Coa dehydratase   3R  3 hydroxyhexadecanoyl CoA
   3 Hydroxyhexadecanoyl CoA <-> H2O + Trans-Hexadec-2-enoyl-CoA  (cytosol)
   Genes: k141_19_59

89. R hydroxy acyl CoA thioesterase  C160
   3 Hydroxyhexadecanoyl CoA + H2O -> 3 Hydroxyhexadecanoic acid + CoA + H+  (cytosol)

90. R 3 Hydroxyacid Acyl CoA Synthetase  C50
   3 Hydroxypentanoic acid + ATP + CoA -> 3 Hydroxpypentoyl CoA + AMP + Diphosphate  (cytosol)
   Genes: k141_96_23

91. 3 hydroxyacyl Coa dehydratase   3R  3 hydroxypentanoyl CoA
   3 Hydroxpypentoyl CoA <-> H2O + Pent-2-enoyl-CoA  (cytosol)
   Genes: k141_19_59

92. R hydroxy acyl CoA thioesterase  C50
   3 Hydroxpypentoyl CoA + H2O -> 3 Hydroxypentanoic acid + CoA + H+  (cytosol)

93. R 3 Hydroxyacid Acyl CoA Synthetase  Acetylthio C40
   3 Hydroxy 4 acetylthiobutanoic acid + ATP + CoA -> 3 Hydroxy 4 acetylthiobutanyl CoA + AMP + Diphosphate  (cytosol)
   Genes: k141_96_23

94. 3 hydroxyacyl Coa dehydratase   3R  3 hydroxy 4 acetylthiobutanoyl CoA
   3 Hydroxy 4 acetylthiobutanyl CoA <-> 4 acetylthiobut 2 enoyl CoA + H2O  (cytosol)
   Genes: k141_19_59

95. R hydroxy acetylthio acyl CoA thioesterase  Acetylthio C40
   3 Hydroxy 4 acetylthiobutanyl CoA + H2O -> 3 Hydroxy 4 acetylthiobutanoic acid + CoA + H+  (cytosol)

Genes: k141_96_23, k141_19_59, k141_38_25

Subsystem: PHAs Metabolism